Reactions with no subsystem in Escherichia coli str. K-12 substr. MG1655 (part 4 of 33)
Subsystem of iML1515_TGECKO (SchubertP/DeleteriousGenes), a genome-scale metabolic model of Escherichia coli str. K-12 substr. MG1655. It holds 7020 reactions and 1496 genes.

(continued) R_CLPNS141pp + 999.99 ∆rG' reverse coupling for R_CLPNS141pp + 999.99 ∆rG' forward coupling for R_PLIPA1G160pp + 999.99 ∆rG' forward coupling for R_PG120abcpp + 999.99 ∆rG' forward coupling for R_PE140abcpp + 999.99 ∆rG' forward coupling for R_CFAS160E + 999.99 ∆rG' forward coupling for R_PLIPA1G141pp + 999.99 ∆rG' forward coupling for R_LPLIPAL2E160 + 999.99 ∆rG' forward coupling for R_LPLIPAL2G140 + 999.99 ∆rG' forward coupling for R_LPLIPAL2G160 + 999.99 ∆rG' forward coupling for R_CFAS180E + 999.99 ∆rG' forward coupling for R_CFAS180G + 999.99 ∆rG' forward coupling for R_PAPA160 + 999.99 ∆rG' forward coupling for R_2AGPE140tipp + 999.99 ∆rG' forward coupling for R_2AGPE160tipp + 999.99 ∆rG' forward coupling for R_2AGPE180tipp + 999.99 ∆rG' forward coupling for R_PAPA180 + 999.99 ∆rG' forward coupling for R_PAPA181 + 999.99 ∆rG' forward coupling for R_2AGPE141tipp + 999.99 ∆rG' forward coupling for R_2AGPE161tipp + 999.99 ∆rG' forward coupling for R_2AGPA161tipp + 999.99 ∆rG' forward coupling for R_2AGPA181tipp + 999.99 ∆rG' forward coupling for R_2AGPG120tipp + 999.99 ∆rG' forward coupling for R_LPLIPAL2G120 + 999.99 ∆rG' forward coupling for R_PA141abcpp + 999.99 ∆rG' forward coupling for R_PETNT161pp + 999.99 ∆rG' forward coupling for R_PSSA160 + 999.99 ∆rG' forward coupling for R_PSSA181 + 999.99 ∆rG' forward coupling for R_DAGK140 + 999.99 ∆rG' forward coupling for R_DAGK160 + 999.99 ∆rG' forward coupling for R_DAGK141 + 999.99 ∆rG' forward coupling for R_DAGK161 + 999.99 ∆rG' forward coupling for R_PA161abcpp + 999.99 ∆rG' forward coupling for R_PA180abcpp + 999.99 ∆rG' forward coupling for R_PGPP161pp + 999.99 ∆rG' forward coupling for R_PE120abcpp + 999.99 ∆rG' forward coupling for R_MDDEP3pp + 999.99 ∆rG' forward coupling for R_MDDEP4pp + 999.99 ∆rG' forward coupling for R_PE180abcpp + 999.99 ∆rG' forward coupling for R_PAPA140 + 999.99 ∆rG' forward coupling for R_MLTGY1pp + 999.99 ∆rG' forward coupling for R_CGLYtex + 999.99 ∆rG' reverse coupling for R_CGLYtex + 999.99 ∆rG' forward coupling for R_PLIPA1E141pp + 999.99 ∆rG' forward coupling for R_PAPA141 + 999.99 ∆rG' forward coupling for R_PAPA161 + 999.99 ∆rG' forward coupling for R_GTHOXtex + 999.99 ∆rG' reverse coupling for R_GTHOXtex + 999.99 ∆rG' forward coupling for R_CGLYabcpp + 999.99 ∆rG' forward coupling for R_PLIPA2A120pp + 999.99 ∆rG' forward coupling for R_PLIPA2A160pp + 999.99 ∆rG' forward coupling for R_CLPNH180pp + 999.99 ∆rG' forward coupling for R_MLDCP3App + 999.99 ∆rG' forward coupling for R_MLDCP1Bpp + 999.99 ∆rG' forward coupling for R_2AGPE181tipp + 999.99 ∆rG' forward coupling for R_2AGPA140tipp + 999.99 ∆rG' forward coupling for R_LPLIPAL2E120 + 999.99 ∆rG' forward coupling for R_2AGPA160tipp + 999.99 ∆rG' forward coupling for R_ATHRDHr + 999.99 ∆rG' reverse coupling for R_ATHRDHr + 999.99 ∆rG' forward coupling for R_2AGPA180tipp + 999.99 ∆rG' forward coupling for R_2AGPA141tipp + 999.99 ∆rG' forward coupling for R_LSERDHr + 999.99 ∆rG' reverse coupling for R_LSERDHr + 999.99 ∆rG' forward coupling for R_DSERDHr + 999.99 ∆rG' reverse coupling for R_DSERDHr + 999.99 ∆rG' forward coupling for R_PSD120 + 999.99 ∆rG' forward coupling for R_PAPA120 + 999.99 ∆rG' forward coupling for R_MDDEP1pp + 999.99 ∆rG' forward coupling for R_MDDEP2pp + 999.99 ∆rG' forward coupling for R_DASYN120 + 999.99 ∆rG' forward coupling for R_MLDEP1pp + 999.99 ∆rG' forward coupling for R_PSD181 + 999.99 ∆rG' forward coupling for R_DAGK180 + 999.99 ∆rG' forward coupling for R_DAGK181 + 999.99 ∆rG' forward coupling for R_MLDEP2pp + 999.99 ∆rG' forward coupling for R_MLTGY2pp + 999.99 ∆rG' forward coupling for R_PLIPA2E120pp + 999.99 ∆rG' forward coupling for R_PLIPA2G141pp + 999.99 ∆rG' forward coupling for R_MLTGY4pp + 999.99 ∆rG' forward coupling for R_PLIPA2G161pp + 999.99 ∆rG' forward coupling for R_LPLIPAL1A120pp + 999.99 ∆rG' forward coupling for R_LPLIPAL1A140pp + 999.99 ∆rG' forward coupling for R_PE181abcpp + 999.99 ∆rG' forward coupling for R_12DGR161tipp + 999.99 ∆rG' forward coupling for R_12DGR181tipp + 999.99 ∆rG' forward coupling for R_NTP11 + 999.99 ∆rG' forward coupling for R_LPLIPAL1A181pp + 999.99 ∆rG' forward coupling for R_LPLIPAL1E120pp + 999.99 ∆rG' forward coupling for R_PGSA120 + 999.99 ∆rG' forward coupling for R_CDAPPA120 + 999.99 ∆rG' forward coupling for R_GTHRDtex + 999.99 ∆rG' reverse coupling for R_GTHRDtex + 999.99 ∆rG' forward coupling for R_GTHRDabc2pp + 999.99 ∆rG' forward coupling for R_OMMBLHX3 + 999.99 ∆rG' forward coupling for R_PSSA120 + 999.99 ∆rG' forward coupling for R_UM4PL + 999.99 ∆rG' forward coupling for R_2MAHMP + 999.99 ∆rG' forward coupling for R_23DAPPAt2pp + 999.99 ∆rG' forward coupling for R_NADHPO + 999.99 ∆rG' forward coupling for R_ACOAD7f + 999.99 ∆rG' reverse coupling for R_ACOAD7f + 999.99 ∆rG' forward coupling for R_ACOAD8f + 999.99 ∆rG' reverse coupling for R_ACOAD8f + 999.99 ∆rG' forward coupling for R_PLIPA1A120pp + 999.99 ∆rG' forward coupling for R_ACOAD5f + 999.99 ∆rG' reverse coupling for R_ACOAD5f + 999.99 ∆rG' forward coupling for R_PLIPA1A140pp + 999.99 ∆rG' forward coupling for R_PLIPA1A141pp + 999.99 ∆rG' forward coupling for R_PLIPA1A160pp + 999.99 ∆rG' forward coupling for R_PLIPA1A161pp + 999.99 ∆rG' forward coupling for R_PLIPA1A180pp + 999.99 ∆rG' forward coupling for R_LPLIPAL2A120 + 999.99 ∆rG' forward coupling for R_ACOAD3f + 999.99 ∆rG' reverse coupling for R_ACOAD3f + 999.99 ∆rG' forward coupling for R_ACOAD2f + 999.99 ∆rG' reverse coupling for R_ACOAD2f + 999.99 ∆rG' forward coupling for R_ACOAD4f + 999.99 ∆rG' reverse coupling for R_ACOAD4f + 999.99 ∆rG' forward coupling for R_ACOAD6f + 999.99 ∆rG' reverse coupling for R_ACOAD6f + 999.99 ∆rG' forward coupling for R_NADH16pp + 999.99 ∆rG' forward coupling for R_NADH18pp + 999.99 ∆rG' forward coupling for R_GLYBt2pp + 999.99 ∆rG' forward coupling for R_5DGLCNt2rpp + 999.99 ∆rG' reverse coupling for R_5DGLCNt2rpp + 999.99 ∆rG' forward coupling for R_GALCTNt2pp + 999.99 ∆rG' forward coupling for R_GALCTNLtex + 999.99 ∆rG' reverse coupling for R_GALCTNLtex + 999.99 ∆rG' forward coupling for R_DSERt2pp + 999.99 ∆rG' forward coupling for R_LYSt3pp + 999.99 ∆rG' forward coupling for R_KDUI + 999.99 ∆rG' forward coupling for R_OBTFL + 999.99 ∆rG' forward coupling for R_NADH17pp + 999.99 ∆rG' forward coupling for R_BGLA1 + 999.99 ∆rG' forward coupling for R_THRt2pp + 999.99 ∆rG' forward coupling for R_ARGt3pp + 999.99 ∆rG' forward coupling for R_MALDtex + 999.99 ∆rG' reverse coupling for R_MALDtex + 999.99 ∆rG' forward coupling for R_OROTtex + 999.99 ∆rG' reverse coupling for R_OROTtex + 999.99 ∆rG' forward coupling for R_GDPMNP + 999.99 ∆rG' forward coupling for R_OPHHX3 + 999.99 ∆rG' forward coupling for R_AMMQLT8 + 999.99 ∆rG' forward coupling for R_OROTt2_2pp + 999.99 ∆rG' forward coupling for R_MALDt2_2pp + 999.99 ∆rG' forward coupling for R_CRNDCAL2 + 999.99 ∆rG' forward coupling for R_5DGLCNtex + 999.99 ∆rG' reverse coupling for R_5DGLCNtex + 999.99 ∆rG' forward coupling for R_DTARTD + 999.99 ∆rG' forward coupling for R_CRNCAL2 + 999.99 ∆rG' forward coupling for R_CHLt2pp + 999.99 ∆rG' forward coupling for R_PLIPA2E161pp + 999.99 ∆rG' forward coupling for R_FRULYSE + 999.99 ∆rG' reverse coupling for R_FRULYSE + 999.99 ∆rG' forward coupling for R_FRULYSt2pp + 999.99 ∆rG' forward coupling for R_PLIPA2G120pp + 999.99 ∆rG' forward coupling for R_PLIPA2G180pp + 999.99 ∆rG' forward coupling for R_LPLIPAL1A161pp + 999.99 ∆rG' forward coupling for R_LPLIPAL1A160pp + 999.99 ∆rG' forward coupling for R_PSCLYSt2pp + 999.99 ∆rG' forward coupling for R_LYSt2pp + 999.99 ∆rG' forward coupling for R_OXCDC + 999.99 ∆rG' forward coupling for R_LPLIPAL2A140 + 999.99 ∆rG' forward coupling for R_LPLIPAL2A160 + 999.99 ∆rG' forward coupling for R_LPLIPAL2A161 + 999.99 ∆rG' forward coupling for R_LPLIPAL2A180 + 999.99 ∆rG' forward coupling for R_GLYt2pp + 999.99 ∆rG' forward coupling for R_ALAt2pp + 999.99 ∆rG' forward coupling for R_BALAt2pp + 999.99 ∆rG' forward coupling for R_DALAt2pp + 999.99 ∆rG' forward coupling for R_FE2tpp + 999.99 ∆rG' forward coupling for R_LPLIPAL2A181 + 999.99 ∆rG' forward coupling for R_UM3PL + 999.99 ∆rG' forward coupling for R_5MTRtex + 999.99 ∆rG' reverse coupling for R_5MTRtex + 999.99 ∆rG' forward coupling for R_PPAtex + 999.99 ∆rG' reverse coupling for R_PPAtex + 999.99 ∆rG' forward coupling for R_GALCTNLt2pp + 999.99 ∆rG' forward coupling for R_GALCTLO + 999.99 ∆rG' forward coupling for R_THYMt3pp + 999.99 ∆rG' forward coupling for R_HACD8 + 999.99 ∆rG' reverse coupling for R_HACD8 + 999.99 ∆rG' forward coupling for R_CTECOAI8 + 999.99 ∆rG' reverse coupling for R_CTECOAI8 + 999.99 ∆rG' forward coupling for R_CTECOAI6 + 999.99 ∆rG' reverse coupling for R_CTECOAI6 + 999.99 ∆rG' forward coupling for R_MTHTHFSs + 999.99 ∆rG' forward coupling for R_MALCOAMT + 999.99 ∆rG' forward coupling for R_PSCLYStex + 999.99 ∆rG' reverse coupling for R_PSCLYStex + 999.99 ∆rG' forward coupling for R_THYMtex + 999.99 ∆rG' reverse coupling for R_THYMtex + 999.99 ∆rG' forward coupling for R_FE2t3pp + 999.99 ∆rG' forward coupling for R_ETHAt2pp + 999.99 ∆rG' forward coupling for R_FE3abcpp + 999.99 ∆rG' forward coupling for R_THRA + 999.99 ∆rG' forward coupling for R_LIPAabctex + 999.99 ∆rG' forward coupling for R_XYLK2 + 999.99 ∆rG' forward coupling for R_LALADGLUtex + 999.99 ∆rG' reverse coupling for R_LALADGLUtex + 999.99 ∆rG' forward coupling for R_ACACT8r + 999.99 ∆rG' reverse coupling for R_ACACT8r + 999.99 ∆rG' forward coupling for R_LALALGLUtpp + 999.99 ∆rG' forward coupling for R_CTECOAI7 + 999.99 ∆rG' reverse coupling for R_CTECOAI7 + 999.99 ∆rG' forward coupling for R_CLIPAabctex + 999.99 ∆rG' forward coupling for R_3AMACHYD + 999.99 ∆rG' forward coupling for R_K2L4Aabctex + 999.99 ∆rG' forward coupling for R_FDH4pp + 999.99 ∆rG' forward coupling for R_FDH5pp + 999.99 ∆rG' forward coupling for R_APG3PAT140 + 999.99 ∆rG' forward coupling for R_LDGUNPD + 999.99 ∆rG' forward coupling for R_APG3PAT141 + 999.99 ∆rG' forward coupling for R_3HPPtex + 999.99 ∆rG' reverse coupling for R_3HPPtex + 999.99 ∆rG' forward coupling for R_APG3PAT181 + 999.99 ∆rG' forward coupling for R_APH140 + 999.99 ∆rG' forward coupling for R_APH160 + 999.99 ∆rG' forward coupling for R_RFAMPtex + 999.99 ∆rG' reverse coupling for R_RFAMPtex + 999.99 ∆rG' forward coupling for R_MINCYCtex + 999.99 ∆rG' reverse coupling for R_MINCYCtex + 999.99 ∆rG' forward coupling for R_MINCYCtpp + 999.99 ∆rG' forward coupling for R_MEOHtrpp + 999.99 ∆rG' reverse coupling for R_MEOHtrpp + 999.99 ∆rG' forward coupling for R_DOXRBCNtex + 999.99 ∆rG' reverse coupling for R_DOXRBCNtex + 999.99 ∆rG' forward coupling for R_DOXRBCNtpp + 999.99 ∆rG' forward coupling for R_CCGS + 999.99 ∆rG' forward coupling for R_ETOHtrpp + 999.99 ∆rG' reverse coupling for R_ETOHtrpp + 999.99 ∆rG' forward coupling for R_APG3PAT160 + 999.99 ∆rG' forward coupling for R_APG3PAT161 + 999.99 ∆rG' forward coupling for R_MEOHtex + 999.99 ∆rG' reverse coupling for R_MEOHtex + 999.99 ∆rG' forward coupling for R_APG3PAT180 + 999.99 ∆rG' forward coupling for R_CDGS + 999.99 ∆rG' forward coupling for R_5MTRtpp + 999.99 ∆rG' forward coupling for R_TTRCYCtex + 999.99 ∆rG' reverse coupling for R_TTRCYCtex + 999.99 ∆rG' forward coupling for R_DHNPTE + 999.99 ∆rG' reverse coupling for R_DHNPTE + 999.99 ∆rG' forward coupling for R_DHMPTR + 999.99 ∆rG' forward coupling for R_NOVBCNtpp + 999.99 ∆rG' forward coupling for R_TTRCYCtpp + 999.99 ∆rG' forward coupling for R_LALALGLUtex + 999.99 ∆rG' reverse coupling for R_LALALGLUtex + 999.99 ∆rG' forward coupling for R_CBMD + 999.99 ∆rG' forward coupling for R_LALADGLUtpp + 999.99 ∆rG' forward coupling for R_DHACOAH + 999.99 ∆rG' reverse coupling for R_DHACOAH + 999.99 ∆rG' forward coupling for R_MSAR + 999.99 ∆rG' forward coupling for R_THFAT + 999.99 ∆rG' forward coupling for R_FOMETRi + 999.99 ∆rG' forward coupling for R_GDPTPDP + 999.99 ∆rG' forward coupling for R_3HPPtpp + 999.99 ∆rG' forward coupling for R_CPMPS + 999.99 ∆rG' forward coupling for R_LIPATPT + 999.99 ∆rG' forward coupling for R_ALDD19xr + 999.99 ∆rG' reverse coupling for R_ALDD19xr + 999.99 ∆rG' forward coupling for R_MMM + 999.99 ∆rG' forward coupling for R_RFAMPtpp + 999.99 ∆rG' forward coupling for R_SHCHCS3 + 999.99 ∆rG' forward coupling for R_VPAMTr + 999.99 ∆rG' reverse coupling for R_VPAMTr + 999.99 ∆rG' forward coupling for R_ACOLIPAabctex + 999.99 ∆rG' forward coupling for R_PYK4 + 999.99 ∆rG' forward coupling for R_ECA4COLIPAabctex + 999.99 ∆rG' forward coupling for R_ALAtpp + 999.99 ∆rG' forward coupling for R_CH4tex + 999.99 ∆rG' reverse coupling for R_CH4tex + 999.99 ∆rG' forward coupling for R_TARTRDtex + 999.99 ∆rG' reverse coupling for R_TARTRDtex + 999.99 ∆rG' forward coupling for R_3OXCOAT + 999.99 ∆rG' forward coupling for R_BTNt2ipp + 999.99 ∆rG' forward coupling for R_URACPAH + 999.99 ∆rG' forward coupling for R_BTNtex + 999.99 ∆rG' reverse coupling for R_BTNtex + 999.99 ∆rG' forward coupling for R_DXYLONtpp + 999.99 ∆rG' reverse coupling for R_DXYLONtpp + 999.99 ∆rG' forward coupling for R_DXYLTD + 999.99 ∆rG' reverse coupling for R_DXYLTD + 999.99 ∆rG' forward coupling for R_2DDARAA + 999.99 ∆rG' reverse coupling for R_2DDARAA + 999.99 ∆rG' forward coupling for R_2DGLCptspp + 999.99 ∆rG' forward coupling for R_2DGULRGx + 999.99 ∆rG' forward coupling for R_2DGULRGy + 999.99 ∆rG' forward coupling for R_AP4AS + 999.99 ∆rG' forward coupling for R_ARBTptspp + 999.99 ∆rG' forward coupling for R_ARBTtex + 999.99 ∆rG' forward coupling for R_GNP + 999.99 ∆rG' forward coupling for R_POAACR + 999.99 ∆rG' forward coupling for R_PYDXtex + 999.99 ∆rG' reverse coupling for R_PYDXtex + 999.99 ∆rG' forward coupling for R_PYDXtpp + 999.99 ∆rG' forward coupling for R_SUCASPtpp + 999.99 ∆rG' reverse coupling for R_SUCASPtpp + 999.99 ∆rG' forward coupling for R_ACOAD1fr + 999.99 ∆rG' forward coupling for R_SUCMALtpp + 999.99 ∆rG' reverse coupling for R_SUCMALtpp + 999.99 ∆rG' forward coupling for R_PYDXNtex + 999.99 ∆rG' reverse coupling for R_PYDXNtex + 999.99 ∆rG' forward coupling for R_PYDXNtpp + 999.99 ∆rG' forward coupling for R_DXYLONtex + 999.99 ∆rG' reverse coupling for R_DXYLONtex + 999.99 ∆rG' forward coupling for R_PYDAMtex + 999.99 ∆rG' reverse coupling for R_PYDAMtex + 999.99 ∆rG' forward coupling for R_PYDAMtpp + 999.99 ∆rG' forward coupling for R_PSURItex + 999.99 ∆rG' reverse coupling for R_PSURItex + 999.99 ∆rG' forward coupling for R_ALR2x + 999.99 ∆rG' forward coupling for R_OMPHHXy + 999.99 ∆rG' forward coupling for R_CHLt3pp + 999.99 ∆rG' forward coupling for R_13PPDH2 + 999.99 ∆rG' reverse coupling for R_13PPDH2 + 999.99 ∆rG' forward coupling for R_TARTt2_3pp + 999.99 ∆rG' forward coupling for R_SUCTARTtpp + 999.99 ∆rG' reverse coupling for R_SUCTARTtpp + 999.99 ∆rG' forward coupling for R_APCS + 999.99 ∆rG' forward coupling for R_CHTBSptspp + 999.99 ∆rG' forward coupling for R_GLYBt3pp + 999.99 ∆rG' forward coupling for R_AI2tpp + 999.99 ∆rG' forward coupling for R_CHTBStex + 999.99 ∆rG' reverse coupling for R_CHTBStex + 999.99 ∆rG' forward coupling for R_TRPtipp + 999.99 ∆rG' forward coupling for R_TYRtipp + 999.99 ∆rG' forward coupling for R_ThDPAT + 999.99 ∆rG' forward coupling for R_GHBDHx + 999.99 ∆rG' reverse coupling for R_GHBDHx + 999.99 ∆rG' forward coupling for R_APPLDHr + 999.99 ∆rG' reverse coupling for R_APPLDHr + 999.99 ∆rG' forward coupling for R_SPMDt3pp + 999.99 ∆rG' forward coupling for R_FMNtex + 999.99 ∆rG' reverse coupling for R_FMNtex + 999.99 ∆rG' forward coupling for R_APH141 + 999.99 ∆rG' forward coupling for R_PHEtipp + 999.99 ∆rG' forward coupling for R_G2PP + 999.99 ∆rG' forward coupling for R_MALt3pp + 999.99 ∆rG' forward coupling for R_CITt3pp + 999.99 ∆rG' forward coupling for R_APH161 + 999.99 ∆rG' forward coupling for R_DHNPA2r + 999.99 ∆rG' reverse coupling for R_DHNPA2r + 999.99 ∆rG' forward coupling for R_QUIN2tpp + 999.99 ∆rG' reverse coupling for R_QUIN2tpp + 999.99 ∆rG' forward coupling for R_GLYC2Pabcpp + 999.99 ∆rG' forward coupling for R_CRNDtex + 999.99 ∆rG' reverse coupling for R_CRNDtex + 999.99 ∆rG' forward coupling for R_SHGO + 999.99 ∆rG' forward coupling for R_CLBtex + 999.99 ∆rG' reverse coupling for R_CLBtex + 999.99 ∆rG' forward coupling for R_ACOXT + 999.99 ∆rG' reverse coupling for R_ACOXT + 999.99 ∆rG' forward coupling for R_CHOLATEtpp + 999.99 ∆rG' forward coupling for R_APH180 + 999.99 ∆rG' forward coupling for R_PACOAT + 999.99 ∆rG' forward coupling for R_CYSItpp + 999.99 ∆rG' forward coupling for R_PYK2 + 999.99 ∆rG' forward coupling for R_PYK3 + 999.99 ∆rG' forward coupling for R_APH181 + 999.99 ∆rG' forward coupling for R_DHPTDNR + 999.99 ∆rG' forward coupling for R_DHPTDNRN + 999.99 ∆rG' forward coupling for R_GTHPi + 999.99 ∆rG' forward coupling for R_SEPHCHCS + 999.99 ∆rG' forward coupling for R_DHNCOAS + 999.99 ∆rG' forward coupling for R_PCNO + 999.99 ∆rG' reverse coupling for R_PCNO + 999.99 ∆rG' forward coupling for R_PYK6 + 999.99 ∆rG' forward coupling for R_DHNCOAT + 999.99 ∆rG' forward coupling for R_FADt + 999.99 ∆rG' forward coupling for R_5DGLCNR + 999.99 ∆rG' forward coupling for R_PIt2rpp + 999.99 ∆rG' forward coupling for R_FADtex + 999.99 ∆rG' reverse coupling for R_FADtex + 999.99 ∆rG' forward coupling for R_AI2abcpp + 999.99 ∆rG' forward coupling for R_4HBZt3pp + 999.99 ∆rG' forward coupling for R_LKDRA + 999.99 ∆rG' reverse coupling for R_LKDRA + 999.99 ∆rG' forward coupling for R_LEUt2rpp + 999.99 ∆rG' forward coupling for R_LCTStpp + 999.99 ∆rG' forward coupling for R_ILEt3pp + 999.99 ∆rG' forward coupling for R_METNA + 999.99 ∆rG' reverse coupling for R_METNA + 999.99 ∆rG' forward coupling for R_METt3pp + 999.99 ∆rG' forward coupling for R_GSNt3pp + 999.99 ∆rG' forward coupling for R_5DKGR + 999.99 ∆rG' reverse coupling for R_5DKGR + 999.99 ∆rG' forward coupling for R_2DGLCtex + 999.99 ∆rG' reverse coupling for R_2DGLCtex + 999.99 ∆rG' forward coupling for R_E4PP + 999.99 ∆rG' forward coupling for R_PItpp + 999.99 ∆rG' forward coupling for R_RU5PP + 999.99 ∆rG' forward coupling for R_LEUt3pp + 999.99 ∆rG' forward coupling for R_INSt3pp + 999.99 ∆rG' forward coupling for R_INDOLEt2rpp + 999.99 ∆rG' forward coupling for R_ILEt2rpp + 999.99 ∆rG' forward coupling for R_GLYtpp + 999.99 ∆rG' reverse coupling for R_GLYtpp + 999.99 ∆rG' forward coupling for R_MOX + 999.99 ∆rG' forward coupling for R_URATEtex + 999.99 ∆rG' reverse coupling for R_URATEtex + 999.99 ∆rG' forward coupling for R_ARHGDx + 999.99 ∆rG' reverse coupling for R_ARHGDx + 999.99 ∆rG' forward coupling for R_PSURItpp + 999.99 ∆rG' forward coupling for R_CYSTA + 999.99 ∆rG' forward coupling for R_CH4t2pp + 999.99 ∆rG' forward coupling for R_4HTHRA + 999.99 ∆rG' reverse coupling for R_4HTHRA + 999.99 ∆rG' forward coupling for R_TYRL + 999.99 ∆rG' forward coupling for R_INOSTO + 999.99 ∆rG' reverse coupling for R_INOSTO + 999.99 ∆rG' forward coupling for R_HPYRP + 999.99 ∆rG' forward coupling for R_FMNt + 999.99 ∆rG' forward coupling for R_AI2tex + 999.99 ∆rG' reverse coupling for R_AI2tex + 999.99 ∆rG' forward coupling for R_APG3PAT120 + 999.99 ∆rG' forward coupling for R_CYSItex + 999.99 ∆rG' reverse coupling for R_CYSItex + 999.99 ∆rG' forward coupling for R_SERtpp + 999.99 ∆rG' forward coupling for R_QUINDHyi + 999.99 ∆rG' forward coupling for R_RHMND + 999.99 ∆rG' reverse coupling for R_RHMND + 999.99 ∆rG' forward coupling for R_3HBZCT + 999.99 ∆rG' forward coupling for R_THRt2rpp + 999.99 ∆rG' forward coupling for R_SERt2rpp + 999.99 ∆rG' forward coupling for R_DHGLYH + 999.99 ∆rG' forward coupling for R_4HTHRK + 999.99 ∆rG' forward coupling for R_ACOAD1f + 999.99 ∆rG' forward coupling for R_APH120 + 999.99 ∆rG' forward coupling for R_URATEtpp + 999.99 ∆rG' forward coupling for R_URAtpp + 999.99 ∆rG' forward coupling for R_ASPtpp + 999.99 ∆rG' reverse coupling for R_ASPtpp + 999.99 ∆rG' forward coupling for R_FUMt1pp + 999.99 ∆rG' reverse coupling for R_FUMt1pp + 999.99 ∆rG' forward coupling for R_SUCCt1pp + 999.99 ∆rG' reverse coupling for R_SUCCt1pp + 999.99 ∆rG' forward coupling for R_QUINDH + 999.99 ∆rG' forward coupling for R_PETNT181pp + 999.99 ∆rG' forward coupling for R_LCARSyi + 999.99 ∆rG' forward coupling for R_OMMBLHXy + 999.99 ∆rG' forward coupling for R_OPHHXy + 999.99 ∆rG' forward coupling for R_PROD3 + 999.99 ∆rG' forward coupling for R_NOVBCNtex + 999.99 ∆rG' reverse coupling for R_NOVBCNtex + 999.99 ∆rG' forward coupling for R_F1PP + 999.99 ∆rG' forward coupling for R_ACP1p + 999.99 ∆rG' forward coupling for R_3HPADHi + 999.99 ∆rG' forward coupling for R_QUIN2tex + 999.99 ∆rG' reverse coupling for R_QUIN2tex + 999.99 ∆rG' forward coupling for R_FORCT + 999.99 ∆rG' reverse coupling for R_FORCT + 999.99 ∆rG' forward coupling for R_VALt2rpp + 999.99 ∆rG' forward coupling for R_DHPTDCs2 + 999.99 ∆rG' forward coupling for R_VALt3pp + 999.99 ∆rG' forward coupling for R_PACCOAE + 999.99 ∆rG' forward coupling for R_HADPCOADH3 + 999.99 ∆rG' reverse coupling for R_HADPCOADH3 + 999.99 ∆rG' forward coupling for R_O16A4COLIPAabctex + 999.99 ∆rG' forward coupling for R_COLIPAabctex + 999.99 ∆rG' forward coupling for R_ENLIPAabctex + 999.99 ∆rG' forward coupling for R_PYROX + 999.99 ∆rG' forward coupling for R_4HBZtex + 999.99 ∆rG' reverse coupling for R_4HBZtex + 999.99 ∆rG' forward coupling for R_4HBtpp ->  (cytosol)

7. transformed Gibbs energy of reaction for UHGADA
   ∆rG' for R_UHGADA <-> ∆rG' forward coupling for R_UHGADA  (cytosol)

8. transformed Gibbs energy of reaction for BPNT
   ∆rG' for R_BPNT <-> ∆rG' forward coupling for R_BPNT  (cytosol)

9. transformed Gibbs energy of reaction for AP5AH
   ∆rG' for R_AP5AH <-> ∆rG' forward coupling for R_AP5AH  (cytosol)

10. transformed Gibbs energy of reaction for MI1PP
   ∆rG' for R_MI1PP <-> ∆rG' forward coupling for R_MI1PP  (cytosol)

11. transformed Gibbs energy of reaction for ACMUMtex
   ∆rG' for R_ACMUMtex <-> ∆rG' forward coupling for R_ACMUMtex  (cytosol)

12. transformed Gibbs energy of reaction for GP4GH
   ∆rG' for R_GP4GH <-> ∆rG' forward coupling for R_GP4GH  (cytosol)

13. transformed Gibbs energy of reaction for MALTtexi
   ∆rG' for R_MALTtexi <-> ∆rG' forward coupling for R_MALTtexi  (cytosol)

14. transformed Gibbs energy of reaction for MALTTRtexi
   ∆rG' for R_MALTTRtexi <-> ∆rG' forward coupling for R_MALTTRtexi  (cytosol)

15. transformed Gibbs energy of reaction for MALTTTRtexi
   ∆rG' for R_MALTTTRtexi <-> ∆rG' forward coupling for R_MALTTTRtexi  (cytosol)

16. transformed Gibbs energy of reaction for MALTPTtexi
   ∆rG' for R_MALTPTtexi <-> ∆rG' forward coupling for R_MALTPTtexi  (cytosol)

17. transformed Gibbs energy of reaction for DHBSH
   ∆rG' for R_DHBSH <-> ∆rG' forward coupling for R_DHBSH  (cytosol)

18. transformed Gibbs energy of reaction for ARBTNtpp
   ∆rG' for R_ARBTNtpp <-> ∆rG' forward coupling for R_ARBTNtpp  (cytosol)

19. transformed Gibbs energy of reaction for FEOXAMUtpp
   ∆rG' for R_FEOXAMUtpp <-> ∆rG' forward coupling for R_FEOXAMUtpp  (cytosol)

20. transformed Gibbs energy of reaction for CPGNUtpp
   ∆rG' for R_CPGNUtpp <-> ∆rG' forward coupling for R_CPGNUtpp  (cytosol)

21. transformed Gibbs energy of reaction for DDCAtexi
   ∆rG' for R_DDCAtexi <-> ∆rG' forward coupling for R_DDCAtexi  (cytosol)

22. transformed Gibbs energy of reaction for TTDCAtexi
   ∆rG' for R_TTDCAtexi <-> ∆rG' forward coupling for R_TTDCAtexi  (cytosol)

23. transformed Gibbs energy of reaction for OCDCAtexi
   ∆rG' for R_OCDCAtexi <-> ∆rG' forward coupling for R_OCDCAtexi  (cytosol)

24. transformed Gibbs energy of reaction for OCDCEAtexi
   ∆rG' for R_OCDCEAtexi <-> ∆rG' forward coupling for R_OCDCEAtexi  (cytosol)

25. transformed Gibbs energy of reaction for TTDCEAtexi
   ∆rG' for R_TTDCEAtexi <-> ∆rG' forward coupling for R_TTDCEAtexi  (cytosol)

26. transformed Gibbs energy of reaction for HDCEAtexi
   ∆rG' for R_HDCEAtexi <-> ∆rG' forward coupling for R_HDCEAtexi  (cytosol)

27. transformed Gibbs energy of reaction for MALTHXtexi
   ∆rG' for R_MALTHXtexi <-> ∆rG' forward coupling for R_MALTHXtexi  (cytosol)

28. transformed Gibbs energy of reaction for FE3HOXUtex
   ∆rG' for R_FE3HOXUtex <-> ∆rG' forward coupling for R_FE3HOXUtex  (cytosol)

29. transformed Gibbs energy of reaction for MINOHPtexi
   ∆rG' for R_MINOHPtexi <-> ∆rG' forward coupling for R_MINOHPtexi  (cytosol)

30. transformed Gibbs energy of reaction for KDUI
   ∆rG' for R_KDUI <-> ∆rG' forward coupling for R_KDUI  (cytosol)

31. transformed Gibbs energy of reaction for LDGUNPD
   ∆rG' for R_LDGUNPD <-> ∆rG' forward coupling for R_LDGUNPD  (cytosol)

32. transformed Gibbs energy of reaction for CDGS
   ∆rG' for R_CDGS <-> ∆rG' forward coupling for R_CDGS  (cytosol)

33. transformed Gibbs energy of reaction for ARBTtex
   ∆rG' for R_ARBTtex <-> ∆rG' forward coupling for R_ARBTtex  (cytosol)

34. transformed Gibbs energy of reaction for CHOLATEtpp
   ∆rG' for R_CHOLATEtpp <-> ∆rG' forward coupling for R_CHOLATEtpp  (cytosol)

35. transformed Gibbs energy of reaction for CYSItpp
   ∆rG' for R_CYSItpp <-> ∆rG' forward coupling for R_CYSItpp  (cytosol)

36. transformed Gibbs energy of reaction for CH4t2pp
   ∆rG' for R_CH4t2pp <-> ∆rG' forward coupling for R_CH4t2pp  (cytosol)

37. transformed Gibbs energy of reaction for 3HBZCT
   ∆rG' for R_3HBZCT <-> ∆rG' forward coupling for R_3HBZCT  (cytosol)

38. forward use variable for CYTDK2
   1000 flux forward coupling for R_CYTDK2 -> 1000 ∆rG' forward coupling for R_CYTDK2  (cytosol)

39. transformed Gibbs energy of reaction for CYTDK2
   ∆rG' for R_CYTDK2 <-> ∆rG' forward coupling for R_CYTDK2  (cytosol)

40. forward use variable for XPPT
   1000 flux forward coupling for R_XPPT -> 1000 ∆rG' forward coupling for R_XPPT  (cytosol)

41. transformed Gibbs energy of reaction for XPPT
   ∆rG' for R_XPPT <-> ∆rG' forward coupling for R_XPPT  (cytosol)

42. forward use variable for HXPRT
   1000 flux forward coupling for R_HXPRT -> 1000 ∆rG' forward coupling for R_HXPRT  (cytosol)

43. transformed Gibbs energy of reaction for HXPRT
   ∆rG' for R_HXPRT <-> ∆rG' forward coupling for R_HXPRT  (cytosol)

44. reverse use variable for NDPK5
   1000 flux reverse coupling for R_NDPK5 -> 1000 ∆rG' reverse coupling for R_NDPK5 + simultaneous use for R_NDPK5  (cytosol)

45. transformed Gibbs energy of reaction for NDPK5
   ∆rG' for R_NDPK5 + ∆rG' reverse coupling for R_NDPK5 <-> ∆rG' forward coupling for R_NDPK5  (cytosol)